L-histidine degradation VI in Flagellimonas algicola
Subsystem of Allomuricauda_algicola (AuReMe/HoloInteract), a genome-scale metabolic model of Flagellimonas algicola. It holds 7 reactions and 3 genes.

- L-histidine → ammonium + urocanate in the cytosol. histidine ammonia-lyase, encoded by FGG15_RS10045.
- urocanate + H2O → 4-imidazolone-5-propanoate in the cytosol. urocanate hydratase, encoded by FGG15_RS10055.
- 4-imidazolone-5-propanoate + H2O → N-formimino-L-glutamate in the cytosol. imidazolonepropionase, encoded by FGG15_RS10050.
- 4-imidazolone-5-propanoate + H2O → formyl-L-isoglutamine in the cytosol. rxn11596, no gene assigned.
- formyl-L-isoglutamine + H2O → L-isoglutamine + formate in the cytosol. RXN-7592, no gene assigned.
- 4-imidazolone-5-propanoate + dioxygen + H2O + a reduced two electron carrier → 4-oxoglutaramate + ammonium + formate + an oxidized electron carrier in the cytosol. rxn11487, no gene assigned.
- 4-oxoglutaramate + H2O → 2-oxoglutarate + ammonium in the cytosol. rxn00201, no gene assigned.